One subsystem of blankName (saracardoso/Metabolic_Models), a genome-scale metabolic model of Homo sapiens: 62 reactions and 71 genes.

reaction | equation | compartment | EC | gene rule | PMID
MAR02029 | 2 H+ + O2 + testosterone => 19-hydroxytestosterone + H2O | cytosol | 1.14.14.1 | CYP3A43 or CYP2D6 or CYP3A5 or CYP2C18 or CYP2E1 or CYP2J2 or CYP19A1 or CYP1B1 or CYP2C9 or CYP2C8 or CYP1A1 or CYP1A2 or CYP4B1 or CYP2U1 or CYP3A4 or CYP3A7 or CYP2C19 or CYP2S1 or CYP4F11 or CYP4Z1 or CYP4F12 or CYP4X1 or CYP4F8 or CYP2B6 or CYP2F1 or CYP2A13 or CYP2A7 or CYP2A6 or CYP3A7-CYP3A51P | -
MAR02030 | 19-hydroxytestosterone + 2 H+ + O2 => 19-oxo-testosterone + 2 H2O | cytosol | 1.14.14.1 | CYP3A43 or CYP2D6 or CYP3A5 or CYP2C18 or CYP2E1 or CYP2J2 or CYP19A1 or CYP1B1 or CYP2C9 or CYP2C8 or CYP1A1 or CYP1A2 or CYP4B1 or CYP2U1 or CYP3A4 or CYP3A7 or CYP2C19 or CYP2S1 or CYP4F11 or CYP4Z1 or CYP4F12 or CYP4X1 or CYP4F8 or CYP2B6 or CYP2F1 or CYP2A13 or CYP2A7 or CYP2A6 or CYP3A7-CYP3A51P | - Closed in the default model.
MAR02031 | 19-oxo-testosterone + NADPH + O2 => estradiol-17beta + formate + H2O + NADP+ | cytosol | 1.14.14.1 | CYP3A43 or CYP2D6 or CYP3A5 or CYP2C18 or CYP2E1 or CYP2J2 or CYP19A1 or CYP1B1 or CYP2C9 or CYP2C8 or CYP1A1 or CYP1A2 or CYP4B1 or CYP2U1 or CYP3A4 or CYP3A7 or CYP2C19 or CYP2S1 or CYP4F11 or CYP4Z1 or CYP4F12 or CYP4X1 or CYP4F8 or CYP2B6 or CYP2F1 or CYP2A13 or CYP2A7 or CYP2A6 or CYP3A7-CYP3A51P | - Closed in the default model.
MAR02042 | estradiol-17beta + H+ + NADPH + O2 => 2-hydroxyestradiol-17beta + H2O + NADP+ | cytosol | 1.14.14.1 | CYP3A43 or CYP2D6 or CYP3A5 or CYP2C18 or CYP2E1 or CYP2J2 or CYP19A1 or CYP1B1 or CYP2C9 or CYP2C8 or CYP1A1 or CYP1A2 or CYP4B1 or CYP2U1 or CYP3A4 or CYP3A7 or CYP2C19 or CYP2S1 or CYP4F11 or CYP4Z1 or CYP4F12 or CYP4X1 or CYP4F8 or CYP2B6 or CYP2F1 or CYP2A13 or CYP2A7 or CYP2A6 | 9380738
MAR02044 | 2-hydroxy-3-methoxy-17beta-estradiol + H+ + SAH <=> 2-hydroxyestradiol-17beta + SAM | cytosol | 2.1.1.6 | COMT or LRRC51 or TOMT | 9380738, 11559542, 9380738, 11559542, 11559542, 9380738, 9380738, 11559542
MAR02045 | 2-hydroxyestradiol-17beta + SAM <=> 2-methoxyestradiol-17beta + H+ + SAH | cytosol | 2.1.1.6 | COMT or LRRC51 or TOMT | 11559542
MAR02099 | 17beta-estradiol-2,3-semiquinone + 2 H2O <=> 2-hydroxyestradiol-17beta + H+ + H2O2 | cytosol | 1.11.1.7, 1.11.1.8, 1.11.2.2 | MPO or TPO or PRDX6 or EPX or LPO | -
MAR02046 | estradiol-17beta + H+ + NADPH + O2 => 4-hydroxy-17beta-estradiol + H2O + NADP+ | cytosol | 1.14.13.67 | CYP3A4 | 1449532, 9380738, 9380738, 1449532, 1449532, 9380738, 9380738, 1449532
MAR02048 | 4-hydroxy-17beta-estradiol + SAM <=> 4-methoxy-17beta-estradiol + H+ + SAH | cytosol | 2.1.1.6 | COMT or LRRC51 or TOMT | 9380738, 11559542, 11559542, 11559542, 11559542, 9380738, 9380738, 9380738
MAR02088 | 17beta-estradiol-3,4-semiquinone + 2 H2O <=> 4-hydroxy-17beta-estradiol + H2O2 | cytosol | 1.11.1.7, 1.11.1.8, 1.11.2.2 | MPO or TPO or PRDX6 or EPX or LPO | -
MAR02032 | 4-androstene-3,17-dione + 2 H+ + O2 => 19-hydroxyandrostenedione + H2O | cytosol | 1.14.14.1 | CYP3A43 or CYP2D6 or CYP3A5 or CYP2C18 or CYP2E1 or CYP2J2 or CYP19A1 or CYP1B1 or CYP2C9 or CYP2C8 or CYP1A1 or CYP1A2 or CYP4B1 or CYP2U1 or CYP3A4 or CYP3A7 or CYP2C19 or CYP2S1 or CYP4F11 or CYP4Z1 or CYP4F12 or CYP4X1 or CYP4F8 or CYP2B6 or CYP2F1 or CYP2A13 or CYP2A7 or CYP2A6 or CYP3A7-CYP3A51P | - Closed in the default model.
MAR02033 | 19-hydroxyandrostenedione + 2 H+ + O2 => 19-oxoandrostenedione + 2 H2O | cytosol | 1.14.14.1 | CYP3A43 or CYP2D6 or CYP3A5 or CYP2C18 or CYP2E1 or CYP2J2 or CYP19A1 or CYP1B1 or CYP2C9 or CYP2C8 or CYP1A1 or CYP1A2 or CYP4B1 or CYP2U1 or CYP3A4 or CYP3A7 or CYP2C19 or CYP2S1 or CYP4F11 or CYP4Z1 or CYP4F12 or CYP4X1 or CYP4F8 or CYP2B6 or CYP2F1 or CYP2A13 or CYP2A7 or CYP2A6 or CYP3A7-CYP3A51P | - Closed in the default model.
MAR02034 | 19-oxoandrostenedione + NADPH + O2 => estrone + formate + H2O + NADP+ | cytosol | 1.14.14.1 | CYP3A43 or CYP2D6 or CYP3A5 or CYP2C18 or CYP2E1 or CYP2J2 or CYP19A1 or CYP1B1 or CYP2C9 or CYP2C8 or CYP1A1 or CYP1A2 or CYP4B1 or CYP2U1 or CYP3A4 or CYP3A7 or CYP2C19 or CYP2S1 or CYP4F11 or CYP4Z1 or CYP4F12 or CYP4X1 or CYP4F8 or CYP2B6 or CYP2F1 or CYP2A13 or CYP2A7 or CYP2A6 or CYP3A7-CYP3A51P | - Closed in the default model.
MAR02036 | estrone + H+ + NADPH => estradiol-17beta + NADP+ | cytosol | 1.1.1.62 | HSD17B6 or HSD17B2 or HSD17B1 or HSD17B7 or HSD17B12 or HSD17B11 or HSD17B8 | 19027824 Closed in the default model.
MAR02037 | estrone + PAPS => estrone 3-sulfate + H+ + PAP | cytosol | 2.8.2.4 | SULT1E1 or SULT1A1 or SULT1A3 | - Closed in the default model.
MAR02038 | estrone 3-sulfate + H2O => estrone + H+ + sulfate | cytosol | 3.1.6.1, 3.1.6.2 | ARSD or STS or ARSL | -
MAR02049 | estrone + H+ + NADPH + O2 => 4-hydroxyestrone + H2O + NADP+ | cytosol | 1.14.13.67 | CYP3A4 | 9380738, 1449532, 9380738, 9380738, 9380738, 1449532, 1449532, 1449532
MAR02052 | 4-hydroxyestrone + SAM <=> 4-methoxyestrone + H+ + SAH | cytosol | 2.1.1.6 | COMT or LRRC51 or TOMT | 9380738, 11559542, 11559542, 11559542, 9380738, 11559542, 9380738, 9380738
MAR02076 | 4-hydroxyestrone + H+ + H2O2 <=> estrone-3,4-semiquinone + 2 H2O | cytosol | 1.11.1.7, 1.11.1.8, 1.11.2.2 | MPO or TPO or PRDX6 or EPX or LPO | -
MAR02079 | estrone-3,4-semiquinone + O2 => estrone-3,4-quinone + H+ + O2- | cytosol | - | - | 9380738, 9380738, 9380738
MAR02083 | 4-hydroxyestrone-2-S-glutathione <=> estrone-3,4-quinone + GSH | cytosol | 2.5.1.18 | MGST1 or GSTO2 or GSTP1 or MGST2 or GSTT2 or GSTZ1 or GSTT2B or GSTM1 or GSTM5 or GSTM3 or MGST3 or GSTO1 or HPGDS or GSTM4 or GSTA4 or GSTA3 or GSTA5 or GSTK1 or GSTM2 or GSTA1 or GSTA2 | 9380738, 12119004, 12119004, 12119004, 9380738, 12119004, 9380738, 9380738
MAR02068 | 2-hydroxyestrone-1-S-glutathione <=> estrone-2,3-quinone + GSH | cytosol | 2.5.1.18 | MGST1 or GSTO2 or GSTP1 or MGST2 or GSTT2 or GSTZ1 or GSTT2B or GSTM1 or GSTM5 or GSTM3 or MGST3 or GSTO1 or HPGDS or GSTM4 or GSTA4 or GSTA3 or GSTA5 or GSTK1 or GSTM2 or GSTA1 or GSTA2 | 9380738, 12119004, 12119004, 12119004, 12119004, 9380738, 9380738, 9380738
MAR02072 | 2-hydroxyestrone-4-S-glutathione <=> estrone-2,3-quinone + GSH | cytosol | 2.5.1.18 | MGST1 or GSTO2 or GSTP1 or MGST2 or GSTT2 or GSTZ1 or GSTT2B or GSTM1 or GSTM5 or GSTM3 or MGST3 or GSTO1 or HPGDS or GSTM4 or GSTA4 or GSTA3 or GSTA5 or GSTK1 or GSTM2 or GSTA1 or GSTA2 | 9380738
MAR02095 | 17beta-estradiol-3,4-quinone + GSH <=> 4-hydroxy-17beta-estradiol-2-S-glutathione | cytosol | 2.5.1.18 | MGST1 or GSTO2 or GSTP1 or MGST2 or GSTT2 or GSTZ1 or GSTT2B or GSTM1 or GSTM5 or GSTM3 or MGST3 or GSTO1 or HPGDS or GSTM4 or GSTA4 or GSTA3 or GSTA5 or GSTK1 or GSTM2 or GSTA1 or GSTA2 | 12119004, 9380738, 9380738, 12119004, 9380738, 12119004, 9380738, 12119004
MAR02106 | 17beta-estradiol-2,3-quinone + GSH <=> 2-hydroxy-17beta-estradiol-4-S-glutathione | cytosol | 2.5.1.18 | MGST1 or GSTO2 or GSTP1 or MGST2 or GSTT2 or GSTZ1 or GSTT2B or GSTM1 or GSTM5 or GSTM3 or MGST3 or GSTO1 or HPGDS or GSTM4 or GSTA4 or GSTA3 or GSTA5 or GSTK1 or GSTM2 or GSTA1 or GSTA2 | 9705753
MAR02110 | 17beta-estradiol-2,3-quinone + GSH <=> 2-hydroxy-17beta-estradiol-1-S-glutathione | cytosol | 2.5.1.18 | MGST1 or GSTO2 or GSTP1 or MGST2 or GSTT2 or GSTZ1 or GSTT2B or GSTM1 or GSTM5 or GSTM3 or MGST3 or GSTO1 or HPGDS or GSTM4 or GSTA4 or GSTA3 or GSTA5 or GSTK1 or GSTM2 or GSTA1 or GSTA2 | 9380738
MAR02053 | estrone + H+ + NADPH + O2 => 16alpha-hydroxyestrone + H2O + NADP+ | cytosol | 1.14.14.1 | CYP3A43 or CYP2D6 or CYP3A5 or CYP2C18 or CYP2E1 or CYP2J2 or CYP19A1 or CYP1B1 or CYP2C9 or CYP2C8 or CYP1A1 or CYP1A2 or CYP4B1 or CYP2U1 or CYP3A4 or CYP3A7 or CYP2C19 or CYP2S1 or CYP4F11 or CYP4Z1 or CYP4F12 or CYP4X1 or CYP4F8 or CYP2B6 or CYP2F1 or CYP2A13 or CYP2A7 or CYP2A6 | 12038704, 10337002 Closed in the default model.
MAR02055 | estrone + H+ + NADPH + O2 => 2-hydroxyestrone + H2O + NADP+ | cytosol | 1.14.13.67 | CYP3A4 | 9380738, 1449532, 9380738, 1449532, 9380738, 1449532, 9380738, 1449532
MAR02058 | 2-hydroxyestrone + SAM <=> 2-methoxyestrone + H+ + SAH | cytosol | 2.1.1.6 | COMT or LRRC51 or TOMT | 11559542, 9380738, 11559542, 9380738, 9380738, 11559542, 11559542, 9380738
MAR02060 | 2-hydroxy-3-methoxyestrone + H+ + SAH <=> 2-hydroxyestrone + SAM | cytosol | 2.1.1.6 | COMT or LRRC51 or TOMT | 9380738, 9380738, 11559542, 11559542, 9380738, 9380738, 11559542, 11559542
MAR02061 | 2-hydroxyestrone + H+ + H2O2 <=> estrone-2,3-semiquinone + 2 H2O | cytosol | 1.11.1.7, 1.11.1.8, 1.11.2.2 | MPO or TPO or PRDX6 or EPX or LPO | -
MAR02064 | estrone-2,3-semiquinone + O2 => estrone-2,3-quinone + H+ + O2- | cytosol | - | - | 9380738, 9380738, 9380738
MAR02043 | estradiol-17beta + H+ + NADPH + O2 => 2-hydroxyestradiol-17beta + H2O + NADP+ | endoplasmic reticulum | 1.14.14.1 | CYP3A43 or CYP2D6 or CYP3A5 or CYP2C18 or CYP2E1 or CYP2J2 or CYP19A1 or CYP1B1 or CYP2C9 or CYP2C8 or CYP1A1 or CYP1A2 or CYP4B1 or CYP2U1 or CYP3A4 or CYP3A7 or CYP2C19 or CYP2S1 or CYP4F11 or CYP4Z1 or CYP4F12 or CYP4X1 or CYP4F8 or CYP2B6 or CYP2F1 or CYP2A13 or CYP2A7 or CYP2A6 | 9380738
MAR02047 | estradiol-17beta + H+ + NADPH + O2 => 4-hydroxy-17beta-estradiol + H2O + NADP+ | endoplasmic reticulum | 1.14.13.67 | CYP3A4 | 1449532, 9380738, 9380738, 1449532, 1449532, 9380738, 9380738, 1449532 Closed in the default model.
MAR02051 | estrone + H+ + NADPH + O2 => 4-hydroxyestrone + H2O + NADP+ | endoplasmic reticulum | 1.14.13.67 | CYP3A4 | 9380738, 1449532, 9380738, 9380738, 9380738, 1449532, 1449532, 1449532
MAR02078 | 4-hydroxyestrone + H+ + H2O2 <=> estrone-3,4-semiquinone + 2 H2O | endoplasmic reticulum | 1.11.1.7, 1.11.1.8, 1.11.2.2 | MPO or TPO or PRDX6 or EPX or LPO | -
MAR02054 | estrone + H+ + NADPH + O2 => 16alpha-hydroxyestrone + H2O + NADP+ | endoplasmic reticulum | 1.14.14.1 | CYP3A43 or CYP2D6 or CYP3A5 or CYP2C18 or CYP2E1 or CYP2J2 or CYP19A1 or CYP1B1 or CYP2C9 or CYP2C8 or CYP1A1 or CYP1A2 or CYP4B1 or CYP2U1 or CYP3A4 or CYP3A7 or CYP2C19 or CYP2S1 or CYP4F11 or CYP4Z1 or CYP4F12 or CYP4X1 or CYP4F8 or CYP2B6 or CYP2F1 or CYP2A13 or CYP2A7 or CYP2A6 | 12038704, 10337002
MAR02057 | estrone + H+ + NADPH + O2 => 2-hydroxyestrone + H2O + NADP+ | endoplasmic reticulum | 1.14.13.67 | CYP3A4 | 9380738, 1449532, 9380738, 1449532, 9380738, 1449532, 9380738, 1449532
MAR02059 | 2-hydroxyestrone + SAM <=> 2-methoxyestrone + H+ + SAH | endoplasmic reticulum | 2.1.1.6 | COMT or LRRC51 or TOMT | 11559542, 9380738, 11559542, 9380738, 9380738, 11559542, 11559542, 9380738
MAR02063 | 2-hydroxyestrone + H+ + H2O2 <=> estrone-2,3-semiquinone + 2 H2O | endoplasmic reticulum | 1.11.1.7, 1.11.1.8, 1.11.2.2 | MPO or TPO or PRDX6 or EPX or LPO | -
MAR02069 | 2-hydroxyestrone-1-S-glutathione <=> estrone-2,3-quinone + GSH | mitochondria | 2.5.1.18 | MGST1 or GSTO2 or GSTP1 or MGST2 or GSTT2 or GSTZ1 or GSTT2B or GSTM1 or GSTM5 or GSTM3 or MGST3 or GSTO1 or HPGDS or GSTM4 or GSTA4 or GSTA3 or GSTA5 or GSTK1 or GSTM2 or GSTA1 or GSTA2 | 9380738, 12119004, 12119004, 12119004, 12119004, 9380738, 9380738, 9380738
MAR02073 | 2-hydroxyestrone-4-S-glutathione <=> estrone-2,3-quinone + GSH | mitochondria | 2.5.1.18 | MGST1 or GSTO2 or GSTP1 or MGST2 or GSTT2 or GSTZ1 or GSTT2B or GSTM1 or GSTM5 or GSTM3 or MGST3 or GSTO1 or HPGDS or GSTM4 or GSTA4 or GSTA3 or GSTA5 or GSTK1 or GSTM2 or GSTA1 or GSTA2 | 9380738
MAR02084 | 4-hydroxyestrone-2-S-glutathione <=> estrone-3,4-quinone + GSH | mitochondria | 2.5.1.18 | MGST1 or GSTO2 or GSTP1 or MGST2 or GSTT2 or GSTZ1 or GSTT2B or GSTM1 or GSTM5 or GSTM3 or MGST3 or GSTO1 or HPGDS or GSTM4 or GSTA4 or GSTA3 or GSTA5 or GSTK1 or GSTM2 or GSTA1 or GSTA2 | 9380738, 12119004, 12119004, 12119004, 9380738, 12119004, 9380738, 9380738
MAR02096 | 17beta-estradiol-3,4-quinone + GSH <=> 4-hydroxy-17beta-estradiol-2-S-glutathione | mitochondria | 2.5.1.18 | MGST1 or GSTO2 or GSTP1 or MGST2 or GSTT2 or GSTZ1 or GSTT2B or GSTM1 or GSTM5 or GSTM3 or MGST3 or GSTO1 or HPGDS or GSTM4 or GSTA4 or GSTA3 or GSTA5 or GSTK1 or GSTM2 or GSTA1 or GSTA2 | 12119004, 9380738, 9380738, 12119004, 9380738, 12119004, 9380738, 12119004
MAR02107 | 17beta-estradiol-2,3-quinone + GSH <=> 2-hydroxy-17beta-estradiol-4-S-glutathione | mitochondria | 2.5.1.18 | MGST1 or GSTO2 or GSTP1 or MGST2 or GSTT2 or GSTZ1 or GSTT2B or GSTM1 or GSTM5 or GSTM3 or MGST3 or GSTO1 or HPGDS or GSTM4 or GSTA4 or GSTA3 or GSTA5 or GSTK1 or GSTM2 or GSTA1 or GSTA2 | 9705753
MAR02111 | 17beta-estradiol-2,3-quinone + GSH <=> 2-hydroxy-17beta-estradiol-1-S-glutathione | mitochondria | 2.5.1.18 | MGST1 or GSTO2 or GSTP1 or MGST2 or GSTT2 or GSTZ1 or GSTT2B or GSTM1 or GSTM5 or GSTM3 or MGST3 or GSTO1 or HPGDS or GSTM4 or GSTA4 or GSTA3 or GSTA5 or GSTK1 or GSTM2 or GSTA1 or GSTA2 | 9380738
MAR02070 | 2-hydroxyestrone-1-S-glutathione <=> estrone-2,3-quinone + GSH | endoplasmic reticulum | 2.5.1.18 | MGST1 or GSTO2 or GSTP1 or MGST2 or GSTT2 or GSTZ1 or GSTT2B or GSTM1 or GSTM5 or GSTM3 or MGST3 or GSTO1 or HPGDS or GSTM4 or GSTA4 or GSTA3 or GSTA5 or GSTK1 or GSTM2 or GSTA1 or GSTA2 | 9380738, 12119004, 12119004, 12119004, 12119004, 9380738, 9380738, 9380738
MAR02074 | 2-hydroxyestrone-4-S-glutathione <=> estrone-2,3-quinone + GSH | endoplasmic reticulum | 2.5.1.18 | MGST1 or GSTO2 or GSTP1 or MGST2 or GSTT2 or GSTZ1 or GSTT2B or GSTM1 or GSTM5 or GSTM3 or MGST3 or GSTO1 or HPGDS or GSTM4 or GSTA4 or GSTA3 or GSTA5 or GSTK1 or GSTM2 or GSTA1 or GSTA2 | 9380738
MAR02085 | 4-hydroxyestrone-2-S-glutathione <=> estrone-3,4-quinone + GSH | endoplasmic reticulum | 2.5.1.18 | MGST1 or GSTO2 or GSTP1 or MGST2 or GSTT2 or GSTZ1 or GSTT2B or GSTM1 or GSTM5 or GSTM3 or MGST3 or GSTO1 or HPGDS or GSTM4 or GSTA4 or GSTA3 or GSTA5 or GSTK1 or GSTM2 or GSTA1 or GSTA2 | 9380738, 12119004, 12119004, 12119004, 9380738, 12119004, 9380738, 9380738
MAR02097 | 17beta-estradiol-3,4-quinone + GSH <=> 4-hydroxy-17beta-estradiol-2-S-glutathione | endoplasmic reticulum | 2.5.1.18 | MGST1 or GSTO2 or GSTP1 or MGST2 or GSTT2 or GSTZ1 or GSTT2B or GSTM1 or GSTM5 or GSTM3 or MGST3 or GSTO1 or HPGDS or GSTM4 or GSTA4 or GSTA3 or GSTA5 or GSTK1 or GSTM2 or GSTA1 or GSTA2 | 12119004, 9380738, 9380738, 12119004, 9380738, 12119004, 9380738, 12119004
MAR02108 | 17beta-estradiol-2,3-quinone + GSH <=> 2-hydroxy-17beta-estradiol-4-S-glutathione | endoplasmic reticulum | 2.5.1.18 | MGST1 or GSTO2 or GSTP1 or MGST2 or GSTT2 or GSTZ1 or GSTT2B or GSTM1 or GSTM5 or GSTM3 or MGST3 or GSTO1 or HPGDS or GSTM4 or GSTA4 or GSTA3 or GSTA5 or GSTK1 or GSTM2 or GSTA1 or GSTA2 | 9705753
MAR02112 | 17beta-estradiol-2,3-quinone + GSH <=> 2-hydroxy-17beta-estradiol-1-S-glutathione | endoplasmic reticulum | 2.5.1.18 | MGST1 or GSTO2 or GSTP1 or MGST2 or GSTT2 or GSTZ1 or GSTT2B or GSTM1 or GSTM5 or GSTM3 or MGST3 or GSTO1 or HPGDS or GSTM4 or GSTA4 or GSTA3 or GSTA5 or GSTK1 or GSTM2 or GSTA1 or GSTA2 | 9380738
MAR02071 | 2-hydroxyestrone-1-S-glutathione <=> estrone-2,3-quinone + GSH | peroxisome | 2.5.1.18 | MGST1 or GSTO2 or GSTP1 or MGST2 or GSTT2 or GSTZ1 or GSTT2B or GSTM1 or GSTM5 or GSTM3 or MGST3 or GSTO1 or HPGDS or GSTM4 or GSTA4 or GSTA3 or GSTA5 or GSTK1 or GSTM2 or GSTA1 or GSTA2 | 9380738, 12119004, 12119004, 12119004, 12119004, 9380738, 9380738, 9380738
MAR02075 | 2-hydroxyestrone-4-S-glutathione <=> estrone-2,3-quinone + GSH | peroxisome | 2.5.1.18 | MGST1 or GSTO2 or GSTP1 or MGST2 or GSTT2 or GSTZ1 or GSTT2B or GSTM1 or GSTM5 or GSTM3 or MGST3 or GSTO1 or HPGDS or GSTM4 or GSTA4 or GSTA3 or GSTA5 or GSTK1 or GSTM2 or GSTA1 or GSTA2 | 9380738
MAR02086 | 4-hydroxyestrone-2-S-glutathione <=> estrone-3,4-quinone + GSH | peroxisome | 2.5.1.18 | MGST1 or GSTO2 or GSTP1 or MGST2 or GSTT2 or GSTZ1 or GSTT2B or GSTM1 or GSTM5 or GSTM3 or MGST3 or GSTO1 or HPGDS or GSTM4 or GSTA4 or GSTA3 or GSTA5 or GSTK1 or GSTM2 or GSTA1 or GSTA2 | 9380738, 12119004, 12119004, 12119004, 9380738, 12119004, 9380738, 9380738
MAR02098 | 17beta-estradiol-3,4-quinone + GSH <=> 4-hydroxy-17beta-estradiol-2-S-glutathione | peroxisome | 2.5.1.18 | MGST1 or GSTO2 or GSTP1 or MGST2 or GSTT2 or GSTZ1 or GSTT2B or GSTM1 or GSTM5 or GSTM3 or MGST3 or GSTO1 or HPGDS or GSTM4 or GSTA4 or GSTA3 or GSTA5 or GSTK1 or GSTM2 or GSTA1 or GSTA2 | 12119004, 9380738, 9380738, 12119004, 9380738, 12119004, 9380738, 12119004
MAR02109 | 17beta-estradiol-2,3-quinone + GSH <=> 2-hydroxy-17beta-estradiol-4-S-glutathione | peroxisome | 2.5.1.18 | MGST1 or GSTO2 or GSTP1 or MGST2 or GSTT2 or GSTZ1 or GSTT2B or GSTM1 or GSTM5 or GSTM3 or MGST3 or GSTO1 or HPGDS or GSTM4 or GSTA4 or GSTA3 or GSTA5 or GSTK1 or GSTM2 or GSTA1 or GSTA2 | 9705753
MAR02113 | 17beta-estradiol-2,3-quinone + GSH <=> 2-hydroxy-17beta-estradiol-1-S-glutathione | peroxisome | 2.5.1.18 | MGST1 or GSTO2 or GSTP1 or MGST2 or GSTT2 or GSTZ1 or GSTT2B or GSTM1 or GSTM5 or GSTM3 or MGST3 or GSTO1 or HPGDS or GSTM4 or GSTA4 or GSTA3 or GSTA5 or GSTK1 or GSTM2 or GSTA1 or GSTA2 | 9380738
MAR02089 | 17beta-estradiol-3,4-semiquinone + 2 H2O <=> 4-hydroxy-17beta-estradiol + H2O2 | lysosome | 1.11.1.7, 1.11.1.8, 1.11.2.2 | MPO or TPO or PRDX6 or EPX or LPO | -
MAR02091 | 17beta-estradiol-3,4-semiquinone + O2 => 17beta-estradiol-3,4-quinone + O2- | cytosol | - | - | 9380738, 9380738, 9380738
MAR02100 | 17beta-estradiol-2,3-semiquinone + 2 H2O <=> 2-hydroxyestradiol-17beta + H+ + H2O2 | lysosome | 1.11.1.7, 1.11.1.8, 1.11.2.2 | MPO or TPO or PRDX6 or EPX or LPO | -
MAR02102 | 17beta-estradiol-2,3-semiquinone + O2 => 17beta-estradiol-2,3-quinone + H+ + O2- | cytosol | - | - | 9380738, 9380738, 9380738

Subsystem: Estrogen metabolism